A KEGG organism pathway
Organism: Klebsiella sp. M5al (Prokaryotes > Bacteria > Enterobacteria > Klebsiella)
Projected from a reference pathway through KEGG orthologs, so not all of it need apply to this organism.
Only part of this genome's gene assignments is listed here.

Reactions:
Chorismate <=> Isochorismate (R01717, EC 5.4.4.2). Catalysed by isochorismate synthase: BWI76_07745; menaquinone-specific isochorismate synthase: BWI76_20080.
Isochorismate => (2S,3S)-2,3-Dihydro-2,3-dihydroxybenzoate. Isochorismate + H2O <=> (2S,3S)-2,3-Dihydro-2,3-dihydroxybenzoate + Pyruvate (R03037, EC 3.3.2.1). Catalysed by bifunctional isochorismate lyase / aryl carrier protein: BWI76_07755.
(2S,3S)-2,3-Dihydro-2,3-dihydroxybenzoate => 2,3-Dihydroxybenzoate. (2S,3S)-2,3-Dihydro-2,3-dihydroxybenzoate + NAD+ <=> 2,3-Dihydroxybenzoate + NADH + H+ (R01505, EC 1.3.1.28). Catalysed by 2,3-dihydro-2,3-dihydroxybenzoate dehydrogenase: BWI76_07760, BWI76_15090.
2,3-Dihydroxybenzoate => Enterochelin. 6 ATP + 3 2,3-Dihydroxybenzoate + 3 L-Serine <=> Enterochelin + 6 AMP + 6 Diphosphate (R07644, EC 6.3.2.14). Catalysed by bifunctional isochorismate lyase / aryl carrier protein: BWI76_07755; enterobactin synthetase component D / holo-[acyl-carrier protein] synthase: BWI76_07690; 2,3-dihydroxybenzoate---[aryl-carrier protein] ligase: entE (BWI76_07750); L-serine---[L-seryl-carrier protein] ligase: entF (BWI76_07715).
Isochorismate => Salicylate. Isochorismate <=> Salicylate + Pyruvate (R06602, EC 4.2.99.21). Catalysed by salicylate synthetase: BWI76_14505; isochorismate pyruvate lyase: BWI76_10615.

The pathway described above: Biosynthesis of siderophore group nonribosomal peptides - Klebsiella sp. M5al
KEGG pathway klm01053
Class: Metabolism > Metabolism of terpenoids and polyketides
